# Cardiolipin Biosynthesis CL(20:0/20:0/22:0/22:0) (SMP0082175, PW083191)

Organism: Arabidopsis thaliana
Category: Metabolic

## Description
Cardiolipin (CL) is an important component of the inner mitochondrial membrane, and it is essential for the optimal function of numerous enzymes that are involved in mitochondrial energy metabolism (Wikipedia). Cardiolipin biosynthesis occurs mainly in the mitochondria. All membrane-localized enzymes are coloured dark green in the image. First, dihydroxyacetone phosphate (or glycerone phosphate) from glycolysis is used by the chloroplastic enzyme glycerol-3-phosphate dehydrogenase [NAD(+)] to synthesize sn-glycerol 3-phosphate. Second, the mitochondrial enzyme glycerol-3-phosphate acyltransferase esterifies an acyl-group to the sn-1 position of sn-glycerol 3-phosphate to form 1-acyl-sn-glycerol 3-phosphate (lysophosphatidic acid or LPA). Third, the enzyme 1-acyl-sn-glycerol-3-phosphate acyltransferase converts LPA into phosphatidic acid (PA or 1,2-diacyl-sn-glycerol 3-phosphate) by esterifying an acyl-group to the sn-2 position of the glycerol backbone. PA is then transferred to the inner mitochondrial membrane to continue cardiolipin synthesis. Fourth, magnesium-dependent phosphatidate cytidylyltransferase catalyzes the conversion of PA into CDP-diacylglycerol. Fifth, CDP-diacylglycerol--glycerol-3-phosphate 3-phosphatidyltransferase synthesizes phosphatidylglycerophosphate (PGP). Sixth, phosphatidylglycerophosphatase and protein-tyrosine phosphatase dephosphorylates PGP to form phosphatidylglycerol (PG). Last, cardiolipin synthase catalyzes the synthesis of cardiolipin by transferring a phosphatidyl group from a second CDP-diacylglycerol to PG. It requires a divalent metal cation cofactor.

## Reactions and transport
1. NADH + Dihydroxyacetone phosphate + Hydrogen Ion => NAD + Glycerol 3-phosphate; catalyst: Glycerol-3-phosphate dehydrogenase [NAD(+)], chloroplastic (DHAPRD)
2. Eicosanoyl-CoA + Glycerol 3-phosphate => Coenzyme A + LPA(20:0/0:0); catalyst: glycerol-3-phosphate acyltransferase 1 (GPAT1)
3. Eicosanoyl-CoA + LPA(20:0/0:0) => Coenzyme A + PA(20:0/20:0); catalyst: 1-acyl-sn-glycerol-3-phosphate acyltransferase 3 (LPAT3)
4. Transport: PA(20:0/20:0) [Mitochondrial Outer Membrane] => PA(20:0/20:0) [Mitochondrial Inner Membrane]
5. Cytidine triphosphate + PA(20:0/20:0) => CDP-DG(20:0/20:0) + Pyrophosphate; catalyst: Phosphatidate cytidylyltransferase 1 (CDS1); EC 2.7.7.41
6. CDP-DG(20:0/20:0) + Glycerol 3-phosphate => Cytidine monophosphate + PGP(20:0/20:0); catalyst: CDP-diacylglycerol--glycerol-3-phosphate 3-phosphatidyltransferase 1, chloroplastic (PGP1); EC 2.7.8.5
7. Water + PGP(20:0/20:0) => PG(20:0/20:0) + Phosphate; catalyst: Putative dual specificity protein phosphatase DSP8 (AT2G35680)
8. PG(20:0/20:0) + CDP-DG(22:0/22:0) => CL(20:0/20:0/22:0/22:0) + Cytidine monophosphate; catalyst: Cardiolipin synthase (CMP-forming), mitochondrial (CLS)

## Linked pathways
Glycolysis via Dihydroxyacetone phosphate

## Proteins
Cardiolipin synthase (CMP-forming), mitochondrial (CLS, Q93YW7); Phosphatidate cytidylyltransferase 1 (CDS1, O04928); 1-acyl-sn-glycerol-3-phosphate acyltransferase 3 (LPAT3, Q9SYC8); Putative dual specificity protein phosphatase DSP8 (AT2G35680, Q9ZQP1); glycerol-3-phosphate acyltransferase 1 (GPAT1, Q9SHJ5); CDP-diacylglycerol--glycerol-3-phosphate 3-phosphatidyltransferase 1, chloroplastic (PGP1, O80952); Glycerol-3-phosphate dehydrogenase [NAD(+)] 1, chloroplastic (DHAPRD, Q9SCX9)

## Metabolites
CDP-DG(20:0/20:0); CDP-DG(22:0/22:0); CL(20:0/20:0/22:0/22:0); Coenzyme A; Cytidine monophosphate; Cytidine triphosphate; Dihydroxyacetone phosphate; Eicosanoyl-CoA; Glycerol 3-phosphate; Hydrogen Ion; LPA(20:0/0:0); NAD; NADH; PA(20:0/20:0); PG(20:0/20:0); PGP(20:0/20:0); Phosphate; Pyrophosphate; Water